ferulate and sinapate biosynthesis in Phenylobacterium zucineum
Subsystem of Phenylobacterium-zucineum (paromita98/RECONSTRUCTION-OF-GENOME-SCALE-METABOLIC-MODEL), a genome-scale metabolic model of Phenylobacterium zucineum. It holds 4 reactions and 1 gene.

reaction | equation | compartment | EC | gene rule | PMID
rxn03970_c0: Coniferyl aldehyde:NAD oxidoreductase | H2O + NAD + Ferulaldehyde => 2 H+ + NADH + Ferulate | cytosol | 1.2.1.68 | NC_011144_1_1133383_1132004 | -
rxn03971_c0: Coniferyl aldehyde:NADP oxidoreductase | H2O + NADP + Ferulaldehyde => 2 H+ + NADPH + Ferulate | cytosol | 1.2.1.68 | NC_011144_1_1133383_1132004 | -
rxn05142_c0: sinapoyl aldehyde:NAD oxidoreductase | H2O + NAD + Sinapaldehyde => 2 H+ + NADH + Sinapate | cytosol | 1.2.1.68 | NC_011144_1_1133383_1132004 | -
rxn05143_c0: sinapoyl aldehyde:NADP oxidoreductase | H2O + NADP + Sinapaldehyde <=> 2 H+ + NADPH + Sinapate | cytosol | 1.2.1.68 | NC_011144_1_1133383_1132004 | -